One subsystem of Eggerthella lenta DSM 2243 (maitevs/proyecto_redes), a genome-scale metabolic model of Eggerthella lenta DSM 2243: 78 reactions and 34 genes.
The model file names no subsystems; reactions are grouped by the subsystem or pathway that their identifiers have in BiGG, VMH, KEGG or MetaCyc, so a group may be only a fragment of its pathway.

reaction | equation | compartment | EC | gene rule | PMID
Dopa Transport by Ent4 | Dopamine [extracellular] + H+ [extracellular] <=> Dopamine [cytosol] + H+ [cytosol] | several | - | - | -
Siroheme transport via ABC system | ATP-energy [cytosol] + H2O [cytosol] + Siroheme [extracellular] => ADP [cytosol] + H+ [cytosol] + phosphate [cytosol] + Siroheme [cytosol] | several | - | - | -
Nicotinic acid transport by proton symport reversible | H+ [cytosol] + Nicotinate [cytosol] <=> H+ [extracellular] + Nicotinate [extracellular] | several | - | - | -
2-Oxobutanoate transport via proton symport, reversible | 2-Oxobutanoate [extracellular] + H+ [extracellular] <=> 2-Oxobutanoate [cytosol] + H+ [cytosol] | several | - | - | -
Riboflavin transport in via proton symport reversible | H+ [extracellular] + Riboflavin [extracellular] <=> H+ [cytosol] + Riboflavin [cytosol] | several | - | g.1738.peg.1583 or g.1738.peg.3097 | -
Xanthine transport in via proton symport | H+ [extracellular] + Xanthine [extracellular] <=> H+ [cytosol] + Xanthine [cytosol] | several | - | 479437.5.3050.peg | -
L-alanyl-L-aspartate transport via ABC system | L-alanyl-L-aspartate [extracellular] + ATP-energy [cytosol] + H2O [cytosol] => ADP [cytosol] + L-alanyl-L-aspartate [cytosol] + H+ [cytosol] + phosphate [cytosol] | several | - | g.1738.peg.1236 or g.1738.peg.1009 or g.1738.peg.1895 | -
L-alanyl-L-glutamine transport via ABC system | L-alanyl-L-glutamine [extracellular] + ATP-energy [cytosol] + H2O [cytosol] => ADP [cytosol] + L-alanyl-L-glutamine [cytosol] + H+ [cytosol] + phosphate [cytosol] | several | - | g.1738.peg.1236 or g.1738.peg.1009 or g.1738.peg.1895 | -
L-alanyl-L-glutamate transport via ABC system | L-alanyl-L-glutamate [extracellular] + ATP-energy [cytosol] + H2O [cytosol] => ADP [cytosol] + L-alanyl-L-glutamate [cytosol] + H+ [cytosol] + phosphate [cytosol] | several | - | g.1738.peg.1236 or g.1738.peg.1009 or g.1738.peg.1895 | -
L-alanylglycine transport via ABC system | L-alanylglycine [extracellular] + ATP-energy [cytosol] + H2O [cytosol] => ADP [cytosol] + L-alanylglycine [cytosol] + H+ [cytosol] + phosphate [cytosol] | several | - | g.1738.peg.1236 or g.1738.peg.1009 or g.1738.peg.1895 | -
L-alanyl-L-histidine transport via ABC system | L-alanyl-L-histidine [extracellular] + ATP-energy [cytosol] + H2O [cytosol] => ADP [cytosol] + L-alanyl-L-histidine [cytosol] + H+ [cytosol] + phosphate [cytosol] | several | - | g.1738.peg.1236 or g.1738.peg.1009 or g.1738.peg.1895 | -
L-alanyl-L-leucine transport via ABC system | L-alanyl-L-leucine [extracellular] + ATP-energy [cytosol] + H2O [cytosol] => ADP [cytosol] + L-alanyl-L-leucine [cytosol] + H+ [cytosol] + phosphate [cytosol] | several | - | g.1738.peg.1236 or g.1738.peg.1009 or g.1738.peg.1895 | -
L-alanyl-L-threonine transport via ABC system | L-alanyl-L-threonine [extracellular] + ATP-energy [cytosol] + H2O [cytosol] => ADP [cytosol] + L-alanyl-L-threonine [cytosol] + H+ [cytosol] + phosphate [cytosol] | several | - | g.1738.peg.1236 or g.1738.peg.1009 or g.1738.peg.1895 | -
L-cysteinylglycine transport via ABC system | ATP-energy [cytosol] + L-cysteinylglycine [extracellular] + H2O [cytosol] => ADP [cytosol] + L-cysteinylglycine [cytosol] + H+ [cytosol] + phosphate [cytosol] | several | - | g.1738.peg.1236 or g.1738.peg.1009 or g.1738.peg.1895 | -
CO2 Transporter via Diffusion | CO2 [extracellular] <=> CO2 [cytosol] | several | - | - | -
Glycyl-L-asparagine transport via ABC system | ATP-energy [cytosol] + Glycyl-L-asparagine [extracellular] + H2O [cytosol] => ADP [cytosol] + Glycyl-L-asparagine [cytosol] + H+ [cytosol] + phosphate [cytosol] | several | - | g.1738.peg.1236 or g.1738.peg.1009 or g.1738.peg.1895 | -
Glycyl-L-aspartate transport via ABC system | ATP-energy [cytosol] + Glycyl-L-aspartate [extracellular] + H2O [cytosol] => ADP [cytosol] + Glycyl-L-aspartate [cytosol] + H+ [cytosol] + phosphate [cytosol] | several | - | g.1738.peg.1236 or g.1738.peg.1009 or g.1738.peg.1895 | -
Glycyl-L-glutamine transport via ABC system | ATP-energy [cytosol] + Glycyl-L-glutamine [extracellular] + H2O [cytosol] => ADP [cytosol] + Glycyl-L-glutamine [cytosol] + H+ [cytosol] + phosphate [cytosol] | several | - | g.1738.peg.1236 or g.1738.peg.1009 or g.1738.peg.1895 | -
Glycyl-L-glutamate transport via ABC system | ATP-energy [cytosol] + Glycyl-L-glutamate [extracellular] + H2O [cytosol] => ADP [cytosol] + Glycyl-L-glutamate [cytosol] + H+ [cytosol] + phosphate [cytosol] | several | - | g.1738.peg.1236 or g.1738.peg.1009 or g.1738.peg.1895 | -
Transport of Glycylleucine by the Apical Pept1 Amino Acid Transporters | Glycylleucine [extracellular] + H+ [extracellular] => Glycylleucine [cytosol] + H+ [cytosol] | several | - | g.1738.peg.1236 or g.1738.peg.1009 or g.1738.peg.1895 | -
Hydrolysis of Glycylleucine | Glycylleucine + H2O <=> Glycine + L-leucine | cytosol | 3.4.11.2 | (g.1738.peg.2002 or g.1738.peg.3131) or g.1738.peg.2730 | -
Hydrolysis of Prolylglycine | Glycylproline + H2O <=> Glycine + L-proline | cytosol | 3.4.13.18 | (g.1738.peg.2002 or g.1738.peg.3131) or g.1738.peg.2730 | -
Glycyl-L-methionine transport via ABC system | ATP-energy [cytosol] + Glycyl-L-methionine [extracellular] + H2O [cytosol] => ADP [cytosol] + Glycyl-L-methionine [cytosol] + H+ [cytosol] + phosphate [cytosol] | several | - | g.1738.peg.1236 or g.1738.peg.1009 or g.1738.peg.1895 | -
Glycyl-L-phenylalanine transport via ABC system | ATP-energy [cytosol] + Glycylphenylalanine [extracellular] + H2O [cytosol] => ADP [cytosol] + Glycylphenylalanine [cytosol] + H+ [cytosol] + phosphate [cytosol] | several | - | g.1738.peg.1236 or g.1738.peg.1009 or g.1738.peg.1895 | -
Glycyl-L-proline transport via ABC system | ATP-energy [cytosol] + Glycylproline [extracellular] + H2O [cytosol] => ADP [cytosol] + Glycylproline [cytosol] + H+ [cytosol] + phosphate [cytosol] | several | - | g.1738.peg.1236 or g.1738.peg.1009 or g.1738.peg.1895 | -
H2O Transport via Diffusion | H2O [extracellular] <=> H2O [cytosol] | several | - | - | -
Mercury (Hg+2) ABC transporter | ATP-energy [cytosol] + H2O [cytosol] + Hg2+ [cytosol] => ADP [cytosol] + H+ [cytosol] + Hg2+ [extracellular] + phosphate [cytosol] | several | - | g.1738.peg.1290 or g.1738.peg.1682 | -
L-Lactate Reversible Transport via Proton Symport | H+ [extracellular] + L-lactate [extracellular] <=> H+ [cytosol] + L-lactate [cytosol] | several | - | - | -
L-methionyl-L-alanine transport via ABC system | ATP-energy [cytosol] + H2O [cytosol] + L-methionyl-L-alanine [extracellular] => ADP [cytosol] + H+ [cytosol] + L-methionyl-L-alanine [cytosol] + phosphate [cytosol] | several | - | g.1738.peg.1236 or g.1738.peg.1009 or g.1738.peg.1895 | -
Sodium Proton Antiporter (H:Na Is 1:1) | H+ [extracellular] + Sodium [cytosol] <=> H+ [cytosol] + Sodium [extracellular] | several | - | (unknown gene and (g.1738.peg.2723 or g.1738.peg.3045)) or g.1738.peg.87 or (g.1738.peg.2723 or g.1738.peg.3045) | -
O2 Transport (Diffusion) | O2 [extracellular] <=> O2 [cytosol] | several | - | - | -
Lead (Pb+2) ABC transporter | ATP-energy [cytosol] + H2O [cytosol] + Lead [cytosol] => ADP [cytosol] + H+ [cytosol] + Lead [extracellular] + phosphate [cytosol] | several | - | g.1738.peg.1290 or g.1738.peg.1682 | -
Transport of Orthophosphate | H+ [extracellular] + phosphate [extracellular] <=> H+ [cytosol] + phosphate [cytosol] | several | - | g.1738.peg.2455 or g.1738.peg.2879 | -
Diphosphate export via proton symport | H+ [cytosol] + Diphosphate [cytosol] => H+ [extracellular] + Diphosphate [extracellular] | several | - | g.1738.peg.2455 or g.1738.peg.2879 | -
Succinate transport via proton symport | H+ [extracellular] + Succinate [extracellular] <=> H+ [cytosol] + Succinate [cytosol] | several | - | - | -
Major Facilitator (Mfs) Tcdb:2.A.1.14.6 | Chloride [extracellular] <=> Chloride [cytosol] | several | - | g.1738.peg.2904 | -
Pantothenate sodium symporter | Sodium [extracellular] + (R)-Pantothenate [extracellular] => Sodium [cytosol] + (R)-Pantothenate [cytosol] | several | - | 479437.5.1969_1.peg or 479437.5.2202.peg | -
Transport of Ammonium ion | Ammonium [extracellular] <=> Ammonium [cytosol] | several | - | - | -
Acetate transporter | Acetate [extracellular] <=> Acetate [cytosol] | several | - | - | -
Formate transport in via proton symport | Formate [extracellular] + H+ [extracellular] <=> Formate [cytosol] + H+ [cytosol] | several | - | g.1738.peg.2481 | -
Hypoxanthine Transport | Hypoxanthine [extracellular] <=> Hypoxanthine [cytosol] | several | - | g.1738.peg.2223 | -
Putrescine transport in via proton symport | H+ [extracellular] + Putrescine [extracellular] => H+ [cytosol] + Putrescine [cytosol] | several | - | - | -
Arsenite transport via diffusion | Arsenite [extracellular] <=> Arsenite [cytosol] | several | - | g.1738.peg.258 | -
Thiamine Transport in via Proton Antiport | H+ [cytosol] + Thiamin [extracellular] <=> H+ [extracellular] + Thiamin [cytosol] | several | - | g.1738.peg.1141 or g.1738.peg.693 | -
Menaquinone Secretion/ Uptake (Menaquinone 8) | Menaquinone 8 [cytosol] <=> Menaquinone 8 [extracellular] | several | - | - | -
P-cresol transport via proton symport | H+ [extracellular] + P-Cresol [extracellular] <=> H+ [cytosol] + P-Cresol [cytosol] | several | - | - | -
L arginine transport in via proton symport | L-arginine [extracellular] + H+ [extracellular] => L-arginine [cytosol] + H+ [cytosol] | several | - | - | -
Citrate-ca2[c]:H+ symporter | Calcium(2+) [extracellular] + Citrate [extracellular] + H+ [extracellular] <=> Calcium(2+) [cytosol] + Citrate [cytosol] + H+ [cytosol] | several | - | - | -
Lanosterol transport | Lanosterol [extracellular] <=> Lanosterol [cytosol] | several | - | - | -
Ubiquinone-8 uptake via ABC transporter | ATP-energy [cytosol] + H2O [cytosol] + Ubiquinone-8 [extracellular] => ADP [cytosol] + H+ [cytosol] + phosphate [cytosol] + Ubiquinone-8 [cytosol] | several | - | - | -
Nitrite transport in via proton symport, irreversible | H+ [extracellular] + Nitrite [extracellular] => H+ [cytosol] + Nitrite [cytosol] | several | - | g.1738.peg.2098 | -
2-Demethylmenaquinone 8 uptake via ABC transporter | 2-Demethylmenaquinone 8 [extracellular] + ATP-energy [cytosol] + H2O [cytosol] => 2-Demethylmenaquinone 8 [cytosol] + ADP [cytosol] + H+ [cytosol] + phosphate [cytosol] | several | - | - | -
Gamma-butyrobetaine transport | 4-(trimethylammonio)butanoate [cytosol] => 4-(trimethylammonio)butanoate [extracellular] | several | - | - | -
Crotonobetaine transport | Crotonobetaine [cytosol] => Crotonobetaine [extracellular] | several | - | - | -
Bile acid transport, cholate | Cholate [extracellular] + H+ [extracellular] <=> Cholate [cytosol] + H+ [cytosol] | several | - | 479437.5.370.peg or 479437.5.375.peg | -
Bile acid transport, 7-Dehydrocholate | 3alpha,12alpha-Dihydroxy-7-oxo-5beta-cholanate [extracellular] + H+ [extracellular] <=> 3alpha,12alpha-Dihydroxy-7-oxo-5beta-cholanate [cytosol] + H+ [cytosol] | several | - | 479437.5.370.peg or 479437.5.375.peg | -
Allodeoxycholate exporter | Allodeoxycholic acid [cytosol] + H+ [cytosol] <=> Allodeoxycholic acid [extracellular] + H+ [extracellular] | several | - | 479437.5.1043.peg | -
Allolithocholate exporter | Allolithocholic acid [cytosol] + H+ [cytosol] <=> Allolithocholic acid [extracellular] + H+ [extracellular] | several | - | 479437.5.1043.peg | -
Bile acid transport, chenodeoxycholate | Chenodeoxycholate [extracellular] + H+ [extracellular] <=> Chenodeoxycholate [cytosol] + H+ [cytosol] | several | - | 479437.5.370.peg or 479437.5.375.peg | -
Bile acid transport, ursodeoxycholate | H+ [extracellular] + Ursodeoxycholate [extracellular] <=> H+ [cytosol] + Ursodeoxycholate [cytosol] | several | - | 479437.5.370.peg or 479437.5.375.peg | -
Deoxycholate exporter | Deoxycholic acid [cytosol] + H+ [cytosol] <=> Deoxycholic acid [extracellular] + H+ [extracellular] | several | - | 479437.5.1043.peg | -
Lithocholate exporter | H+ [cytosol] + Lithocholate [cytosol] <=> H+ [extracellular] + Lithocholate [extracellular] | several | - | 479437.5.1043.peg | -
Menaquinone 7 secretion | Menaquinone 7 [cytosol] => Menaquinone 7 [extracellular] | several | - | - | -
7-Aminoclonazepam transport, reversible, hypothetical reaction | 7-Aminoclonazepam [extracellular] <=> 7-Aminoclonazepam [cytosol] | several | - | - | -
7-Amino Nitrozepam transport, reversible, hypothetical reaction | 7-Amino Nitrozepam [extracellular] <=> 7-Amino Nitrozepam [cytosol] | several | - | - | -
Chloramphenicol transport, reversible, hypothetical reaction | Chloramphenicol [extracellular] <=> Chloramphenicol [cytosol] | several | - | - | -
Clonazepam transport, reversible, hypothetical reaction | Clonazepam [extracellular] <=> Clonazepam [cytosol] | several | - | - | -
Nitrosochloramphenicol transport, reversible, hypothetical reaction | Nitrosochloramphenicol [extracellular] <=> Nitrosochloramphenicol [cytosol] | several | - | - | -
Nitrazepam transport, reversible, hypothetical reaction | Nitrazepam, Benzalin, Neozepam [extracellular] <=> Nitrazepam, Benzalin, Neozepam [cytosol] | several | - | - | -
Fumarate irreversible transport via symport | Fumarate [extracellular] + H+ [extracellular] => Fumarate [cytosol] + H+ [cytosol] | several | - | - | -
M-tyramine transport in via proton symport reversible | H+ [extracellular] + M-Tyramine [extracellular] <=> H+ [cytosol] + M-Tyramine [cytosol] | several | - | - | -
Digitoxin transport in via proton symport reversible | Digitoxin [extracellular] + H+ [extracellular] <=> Digitoxin [cytosol] + H+ [cytosol] | several | - | - | -
Digoxin transport in via proton symport reversible | Digoxin [extracellular] + H+ [extracellular] <=> Digoxin [cytosol] + H+ [cytosol] | several | - | - | -
20,22-Dihydrodigitoxin transport in via proton symport reversible | 20,22-Dihydrodigitoxin [extracellular] + H+ [extracellular] <=> 20,22-Dihydrodigitoxin [cytosol] + H+ [cytosol] | several | - | - | -
Dihydrodigoxin transport in via proton symport reversible | Dihydrodigoxin [extracellular] + H+ [extracellular] <=> Dihydrodigoxin [cytosol] + H+ [cytosol] | several | - | - | -
H+/K+ Gastric/Non-Gastric P-ATPase And ABC ATPase | ATP-energy [cytosol] + H2O [cytosol] + Potassium [extracellular] => ADP [cytosol] + H+ [extracellular] + Potassium [cytosol] + phosphate [cytosol] | several | 3.6.3.10, 3.6.3.12 | g.1738.peg.3055 or g.1738.peg.3021 or g.1738.peg.3038 | -
Potassium transport via uniport reversible (facilitated diffusion) | Potassium [extracellular] <=> Potassium [cytosol] | several | - | - | -
Potassium proton antiporter irreversible | H+ [extracellular] + Potassium [cytosol] => H+ [cytosol] + Potassium [extracellular] | several | - | g.1738.peg.250 or (g.1738.peg.747 or g.1738.peg.682) | -

Genes: g.1738.peg.3055, g.1738.peg.3021, g.1738.peg.3038, g.1738.peg.1583, g.1738.peg.3097, 479437.5.3050.peg, g.1738.peg.1236, g.1738.peg.1009, g.1738.peg.1895, g.1738.peg.2002, g.1738.peg.3131, g.1738.peg.2730, g.1738.peg.1290, g.1738.peg.1682, g.1738.peg.2723, g.1738.peg.3045, g.1738.peg.87, g.1738.peg.2455, g.1738.peg.2879, g.1738.peg.2904, 479437.5.1969_1.peg, 479437.5.2202.peg, g.1738.peg.2481, g.1738.peg.2223, g.1738.peg.258, g.1738.peg.1141, g.1738.peg.693, g.1738.peg.2098, g.1738.peg.250, g.1738.peg.747, g.1738.peg.682, 479437.5.370.peg, 479437.5.375.peg, 479437.5.1043.peg

Subsystem: Transport, extracellular